Model Exported from COBRA Toolbox (emilpaulitz/PCM): Strigol biosynthesis
Organism: an organism or community that the file does not name
14 reactions and 4 genes.

- 5-Deoxystrigol => Strigol in the chloroplast. R08990, encoded by At1g03055.
- Strigol => 5-Deoxystrigol in the chloroplast. (reversible), encoded by At1g03055.
- 5-Deoxystrigol => (11R)-Carlactonoic acid in the chloroplast. (reversible) (EC 5.2.1.14), encoded by At1g03055.
- (11R)-Carlactonoic acid => Carlactone in the chloroplast. (reversible), encoded by At2g26170.
- Carlactone + (2E,4E,6E)-7-Hydroxy-4-methylhepta-2,4,6-trienal => 2 O2, oxygen + 9-cis-10'-Apo-beta-carotenal in the chloroplast. 9-cis-10'-apo-beta-carotenal:O2 oxidoreductase (14,15-cleaving, carlactone-forming) (reversible), encoded by At4g32810.
- O2, oxygen + 9-cis-beta-Carotene => beta-Ionone + 9-cis-10'-Apo-beta-carotenal in the chloroplast. 9-cis-beta-carotene:O2 oxidoreductase (9',10'-cleaving), encoded by At2g44990.
- beta-Ionone + 9-cis-10'-Apo-beta-carotenal => O2, oxygen + 9-cis-beta-Carotene in the chloroplast. 9-cis-beta-carotene:O2 oxidoreductase (9',10'-cleaving) (reversible), encoded by At2g44990.
- 2 O2, oxygen + 9-cis-10'-Apo-beta-carotenal => Carlactone + (2E,4E,6E)-7-Hydroxy-4-methylhepta-2,4,6-trienal in the chloroplast. 9-cis-10'-apo-beta-carotenal:O2 oxidoreductase (14,15-cleaving, carlactone-forming), encoded by At4g32810.
- Carlactone => (11R)-Carlactonoic acid in the chloroplast. R13560, encoded by At2g26170.
- (11R)-Carlactonoic acid => 5-Deoxystrigol in the chloroplast. R13563 (EC 5.2.1.14), encoded by At1g03055.
- 9-cis-beta-Carotene => beta-Carotene in the chloroplast. beta-carotene 9-cis-all-trans isomerase (reversible), encoded by At1g03055.
- beta-Carotene => 9-cis-beta-Carotene in the chloroplast. beta-carotene 9-cis-all-trans isomerase, encoded by At1g03055.
- Strigol [chloroplast] => Strigol [cytosol]. Strigol transporter, no gene assigned.
Boundary reactions, chloroplast, leaves the system: (2E,4E,6E)-7-Hydroxy-4-methylhepta-2,4,6-trienal.

Genes: At1g03055, At2g44990, At4g32810, At2g26170